One subsystem of model_bp3 (SystemsBioinformatics/pub-data), a genome-scale metabolic model of an organism or community that the file does not name: 3 reactions and 2 genes.

1. R05041 (Bathorhodopsin<=>Lumirhodopsin)
   Bathorhodopsin <=> Lumirhodopsin  (C 00001)

2. R06194 (Lumirhodopsin<=>Metarhodopsin)
   Lumirhodopsin <=> Metarhodopsin  (C 00001)

3. R02124 (Retinol+NAD+<=>Retinal+NADH+H+)
   Retinol + NAD+ <=> Retinal + NADH + H+  (C 00001)
   Genes: BP2601 or BP2820

Genes: BP2601, BP2820

Subsystem: Retinol metabolism